One subsystem of 568703.30 (emmamglass/ProbioticsAndWomensHealth), a genome-scale metabolic model of Lacticaseibacillus rhamnosus GG: 10 reactions and 20 genes.
The model file names no subsystems; reactions are grouped by the subsystem or pathway that their identifiers have in BiGG, VMH, KEGG or MetaCyc, so a group may be only a fragment of its pathway.
Identifiers like lrh:LGG_01082 are KEGG genes, often of other species, which seem to stand in for this genome's matching genes.

1. Phosphatidylglycerol:Membrane-Derived-Oligosaccharide-D-Glucose Glycerophosphotransferase, EC 2.7.8.20
   Phosphatidylglycerol + Diglucosyl-diacylglycerol ⇌ Glycerophosphoglycoglycerolipid + 1,2-Diacyl-sn-glycerol  (cytosol)
   Genes: lrh:LGG_01082 or orn:DV701_17895 or lrh:LGG_00830

2. ATP:1,2-diacylglycerol 3-phosphotransferase, EC 2.7.1.107
   ATP + 1,2-Diacyl-sn-glycerol ⇌ ADP + H+ + 1,2-diacyl-sn-glycerol 3-phosphate  (cytosol)
   Genes: apr:Apre_0330 or vte:BHY08_08695 or jeo:JMA_07860 or lrh:LGG_01021

3. UDPglucose:1,2-diacylglycerol 3-D-glucosyltransferase, EC 2.4.1.157, 2.4.1.336
   UDP-glucose + 1,2-Diacyl-sn-glycerol ⇌ Glcbeta1->3acyl2Gro + UDP  (cytosol)
   Genes: ocy:OSSY52_22400

4. Diacylglycerol Acylhydrolase, EC 3.1.1.3, 3.1.1.79
   H2O + 1,2-Diacyl-sn-glycerol ⇌ Carboxylic acid + H+ + Glyceride  (cytosol)
   Genes: rhg:EXZ61_18690

5. Monoacylglycerol Acylhydrolase, EC 3.1.1.23, 3.1.1.79
   Glyceride + H2O ⇌ Carboxylic acid + H+ + Glycerol  (cytosol)
   Genes: sdo:SD1155_03255

6. Glycerol:Nad+ 2-Oxidoreductase, EC 1.1.1.6
   NAD + Glycerol ⇌ NADH + H+ + Glycerone  (cytosol)
   Genes: syp:SYNPCC7002_A0605

7. ATP:glycerol 3-phosphotransferase, EC 2.7.1.30
   ATP + Glycerol ⇌ ADP + H+ + Glycerol-3-phosphate  (cytosol)
   Genes: lrh:LGG_00644 or lrh:LGG_02650

8. Sn-Glycerol-3-Phosphate Phosphohydrolase, EC 3.1.3.21
   Glycerol-3-phosphate + H2O → Glycerol + Phosphate  (cytosol)
   Genes: jte:ASJ30_01335 or apak:AP3564_14910 or vpn:A21D_00453 or bya:BANAU_0491

9. Digalactosyl-diacylglycerol galactohydrolase, EC 3.2.1.22
   2,3-Di-O-acyl-1-O-(6-O-alpha-D-galactosyl-beta-D-galactosyl)-D- glycerol + H2O ⇌ MGDG + alpha-D-Galactose  (cytosol)
   Genes: lrc:LOCK908_2141 or lrh:LGG_01001 or lrh:LGG_02079

10. Triacylglycerol acylhydrolase, EC 3.1.1.3
   Triglyceride + H2O ⇌ 1,2-Diacyl-sn-glycerol + H+ + Fatty acid  (cytosol)
   Genes: rhg:EXZ61_18690

Subsystem: Glycerolipid metabolism